Generated by homology with MetaCyc database (JunGeng/Microbiota-D3): UMP biosynthesis II
Organism: Clostridiales bacterium
4 reactions and 5 genes.

- (S)-dihydroorotate + H2O ⇌ N-carbamoyl-L-aspartate + H+ in the system. dihydroorotase;dihydrooratase (EC 3.5.2.3), encoded by WP_008723882.1. Rhea 24299; KEGG R01993.
- carbamoyl phosphate + L-aspartate ⇌ N-carbamoyl-L-aspartate + H+ + phosphate in the system. aspartate carbamoyltransferase;aspartate transcarbamylase (EC 2.1.3.2), encoded by WP_008716388.1. Rhea 20016; KEGG R01397.
- 2 ATP + L-glutamine + hydrogencarbonate + H2O → 2 ADP + carbamoyl phosphate + L-glutamate + 2 H+ + phosphate in the system. carbamoyl phosphate synthase;carbamoyl-phosphate synthetase;carbamoyl phosphate synthetase;glutamine-dependent carbamoyl-phosphate synthase;carbamoyl-phosphate synthase (glutamine-hydrolysing) (EC 6.3.5.5), encoded by WP_008716388.1 or WP_008718276.1 or WP_008718277.1. Rhea 18634; KEGG R00575.
- orotidine 5'-phosphate + diphosphate ⇌ orotate + 5-phospho-alpha-D-ribose 1-diphosphate in the system. orotate phosphoribosyltransferase (EC 2.4.2.10), encoded by WP_008717545.1. Rhea 10383; KEGG R01870.

Genes: WP_008723882.1, WP_008716388.1, WP_008718276.1, WP_008718277.1, WP_008717545.1